blankName (saracardoso/Metabolic_Models): Inositol phosphate metabolism
Organism: Homo sapiens
87 reactions and 108 genes.

1. MAR07654, EC 2.7.4.21
   5-pp-inspP5 + H2O → H+ + myo-inositol-hexakisphosphate + Pi  (nucleus)
   Genes: IP6K2 or PPIP5K2 or IP6K3 or PPIP5K1 or IP6K1 Closed in the default model.

2. MAR08800, EC 2.7.1.151
   1D-myo-inositol-1,3,4,6-tetrakisphosphate + ATP → 1D-myo-inositol-1,3,4,5,6-pentakisphosphate + ADP + H+  (nucleus)
   Genes: IPMK Closed in the default model.

3. MAR08836, EC 2.7.4.21
   1D-myo-inositol-bisdiphosphate-tetrakisphosphate + 2 H2O → 1D-myo-inositol-1,3,4,5,6-pentakisphosphate + H+ + Pi + PPi  (nucleus)
   Genes: IP6K2 or PPIP5K2 or IP6K3 or PPIP5K1 or IP6K1 Closed in the default model.

4. MAR00663, EC 3.1.4.11
   H2O + PI pool → 1,2-diacylglycerol-LD-PI pool + H+ + inositol-1-phosphate  (cytosol)
   Genes: PLCB4 or PLCH1 or PLCD4 or PLCL1 or PLCG1 or PLCB2 or PLCE1 or PLCZ1 or PLCH2 or PLCB3 or PLCL2 or PLCD3 or PLCB1 or PLCD1 or PLCG2 or PLCXD2
   Evidence: PMID 11509606, 7356635 Closed in the default model.

5. MAR04308, EC 5.5.1.4
   inositol-1-phosphate → glucose-6-phosphate  (cytosol)
   Genes: ISYNA1
   Evidence: PMID 12941308

6. MAR06572, EC 5.5.1.4
   glucose-6-phosphate → 1D-myo-inositol-3-phosphate  (cytosol)
   Genes: ISYNA1

7. MAR06571, EC 3.1.3.25
   1D-myo-inositol-3-phosphate + H2O → inositol + Pi  (cytosol)
   Genes: BPNT2 or IMPA1 or IMPA2

8. MAR06539, EC 1.13.99.1
   inositol + O2 → glucuronate + H+ + H2O  (cytosol)
   Genes: MIOX
   Evidence: PMID 15504367, 2226462, 6822903 Closed in the default model.

9. MAR06540, EC 3.1.3.25
   H2O + inositol-1-phosphate → inositol + Pi  (cytosol)
   Genes: BPNT2 or IMPA1 or IMPA2
   Evidence: PMID 1319157, 2829849, 2906139, 2999094

10. MAR06542, EC 2.7.1.137
   ATP + PI pool → 1-phosphatidyl-1D-myo-inositol-3-phosphate + ADP + H+  (cytosol)
   Genes: PIK3C3 Closed in the default model.

11. MAR06543, EC 3.1.3.64
   1-phosphatidyl-1D-myo-inositol-3-phosphate + H2O → PI pool + Pi  (cytosol)
   Genes: MTMR12 or MTM1
   Evidence: PMID 7556092 Closed in the default model.

12. MAR06546, EC 2.7.1.67
   ATP + PI pool → 1-phosphatidyl-1D-myo-inositol-4-phosphate + ADP + H+  (cytosol)
   Genes: PI4K2B or PI4KB or PI4K2A or PI4KA
   Evidence: PMID 7556092

13. MAR06547, EC 3.1.3.-
   1-phosphatidyl-1D-myo-inositol-4-phosphate + H2O → PI pool + Pi  (cytosol)
   Genes: MTMR7 or PHPT1 or MTMR1 or MTMR2 or MTMR8 or TNS2 or NT5DC3 or FIG4 or PLPPR5 or NT5C or SGPP1 or CTDSPL2 or PTPRQ or MTMR6 or DUSP11 or PTPDC1 or PLPP7 or SGPP2 or MTMR14 or INPPL1 or PMPCA or INPP5F or NT5M or PLPP6 or SACM1L or MDP1
   Evidence: PMID 7556092 Closed in the default model.

14. MAR06579, EC 2.7.1.68
   ATP + PI pool → 1-phosphatidyl-1D-myo-inositol-5-phosphate + ADP + H+  (cytosol)
   Genes: PIP5K1B or PIP5K1A or PIP5KL1 or PIP5K1C
   Evidence: PMID 9211928, 10231032, 11493657, 10358929

15. MAR06554, EC 2.7.1.149
   1-phosphatidyl-1D-myo-inositol-5-phosphate + ATP → ADP + H+ + phosphatidylinositol-4,5-bisphosphate  (cytosol)
   Genes: PIP4K2A or PIP4K2C or PIP4K2B
   Evidence: PMID 9356448, 7567999, 11756679, 9295334, 7567999, 11756679, 9356448, 7556092

16. MAR06552, EC 3.1.3.36
   H2O + phosphatidylinositol-4,5-bisphosphate → 1-phosphatidyl-1D-myo-inositol-4-phosphate + Pi  (cytosol)
   Genes: SYNJ2 or OCRL or INPP5E or SYNJ1 or INPP5B Closed in the default model.

17. MAR06548, EC 2.7.1.154
   1-phosphatidyl-1D-myo-inositol-4-phosphate + ATP → 1-phosphatidyl-1D-myo-inositol-3,4-bisphosphate + ADP + H+  (cytosol)
   Genes: (PIK3C2A and PIK3C2B) or PIK3C2G or PIK3R5

18. MAR06549, EC 3.1.3.66
   1-phosphatidyl-1D-myo-inositol-3,4-bisphosphate + H2O → 1-phosphatidyl-1D-myo-inositol-3-phosphate + Pi  (cytosol)
   Genes: INPP4A or INPP4B

19. MAR06544, EC 2.7.1.150
   1-phosphatidyl-1D-myo-inositol-3-phosphate + ATP → 1-phosphatidyl-myo-inositol-3,5-bisphosphate + ADP + H+  (cytosol)
   Genes: PIKFYVE
   Evidence: PMID 9211928, 10231032, 11493657, 10358929

20. MAR06545, EC 3.1.3.-
   1-phosphatidyl-myo-inositol-3,5-bisphosphate + H2O → 1-phosphatidyl-1D-myo-inositol-3-phosphate + Pi  (cytosol)
   Genes: MTMR7 or PHPT1 or MTMR1 or MTMR2 or MTMR8 or TNS2 or NT5DC3 or FIG4 or PLPPR5 or NT5C or SGPP1 or CTDSPL2 or PTPRQ or MTMR6 or DUSP11 or PTPDC1 or PLPP7 or SGPP2 or MTMR14 or INPPL1 or PMPCA or INPP5F or ASB12 or NT5M or PLPP6 or SACM1L or MDP1

21. MAR08813, EC 2.7.1.68
   1-phosphatidyl-1D-myo-inositol-3-phosphate + ATP → 1-phosphatidyl-1D-myo-inositol-3,4-bisphosphate + ADP + H+  (cytosol)
   Genes: PIP5K1B or PIP5K1A or PIP5KL1 or PIP5K1C

22. MAR06550, EC 3.1.3.67
   1-phosphatidyl-1D-myo-inositol-3,4-bisphosphate + H2O → 1-phosphatidyl-1D-myo-inositol-4-phosphate + Pi  (cytosol)
   Genes: TPTE2 or PTEN

23. MAR06551, EC 2.7.1.68
   1-phosphatidyl-1D-myo-inositol-4-phosphate + ATP → ADP + H+ + phosphatidylinositol-4,5-bisphosphate  (cytosol)
   Genes: PIP5K1B or PIP5K1A or PIP5KL1 or PIP5K1C Closed in the default model.

24. MAR06553, EC 3.1.3.78
   H2O + phosphatidylinositol-4,5-bisphosphate → 1-phosphatidyl-1D-myo-inositol-5-phosphate + Pi  (cytosol)
   Genes: PIP4P2 or PIP4P1 Closed in the default model.

25. MAR06583, EC 3.1.3.67
   1-phosphatidyl-1D-myo-inositol-5-phosphate + H2O → PI pool + Pi  (cytosol)
   Genes: TPTE2 or PTEN
   Evidence: PMID 7556092, 9367831

26. MAR06587, EC 2.7.1.137
   1-phosphatidyl-1D-myo-inositol-5-phosphate + ATP → 1-phosphatidyl-myo-inositol-3,5-bisphosphate + ADP + H+  (cytosol)
   Genes: PIK3C3
   Evidence: PMID 9211928, 9043658, 11493657, 10358929 Closed in the default model.

27. MAR08824, EC 2.7.1.137
   1-phosphatidyl-1D-myo-inositol-5-phosphate + ATP → ADP + H+ + phosphatidylinositol-3,5-bisphosphate  (cytosol)
   Genes: PIK3C3 Closed in the default model.

28. MAR06591, EC 3.1.3.-
   H2O + phosphatidylinositol-3,5-bisphosphate → 1-phosphatidyl-1D-myo-inositol-5-phosphate + Pi  (cytosol)
   Genes: MTMR7 or PHPT1 or MTMR1 or MTMR2 or MTMR8 or TNS2 or NT5DC3 or FIG4 or PLPPR5 or NT5C or SGPP1 or CTDSPL2 or PTPRQ or MTMR6 or DUSP11 or PTPDC1 or PLPP7 or SGPP2 or MTMR14 or INPPL1 or PMPCA or INPP5F or NT5M or PLPP6 or SACM1L or MDP1
   Evidence: PMID 7556092 Closed in the default model.

29. MAR06595, EC 2.7.1.68
   ATP + phosphatidylinositol-3,5-bisphosphate → ADP + H+ + phosphatidylinositol-3,4,5-trisphosphate  (cytosol)
   Genes: PIP5K1B or PIP5K1A or PIP5KL1 or PIP5K1C
   Evidence: PMID 9211928, 10231032, 11493657, 10358929

30. MAR06556, EC 3.1.3.67
   H2O + phosphatidylinositol-3,4,5-trisphosphate → phosphatidylinositol-4,5-bisphosphate + Pi  (cytosol)
   Genes: TPTE2 or PTEN

31. MAR06555, EC 2.7.1.153
   ATP + phosphatidylinositol-4,5-bisphosphate → ADP + H+ + phosphatidylinositol-3,4,5-trisphosphate  (cytosol)
   Genes: (PIK3CA and PIK3R1) or PIK3CB or PIK3R2 or PIK3CG or PIK3R3 or HCST or PIK3R5 or PIK3CD or PIK3R6

32. MAR06557, EC 3.1.3.-
   H2O + phosphatidylinositol-3,4,5-trisphosphate → 1-phosphatidyl-1D-myo-inositol-3,4-bisphosphate + Pi  (cytosol)
   Genes: MTMR7 or PHPT1 or MTMR1 or MTMR2 or MTMR8 or TNS2 or NT5DC3 or FIG4 or PLPPR5 or NT5C or SGPP1 or CTDSPL2 or PTPRQ or MTMR6 or DUSP11 or PTPDC1 or PLPP7 or SGPP2 or MTMR14 or INPPL1 or PMPCA or INPP5F or ASB12 or NT5M or PLPP6 or SACM1L or MDP1
   Evidence: PMID 7556092 Closed in the default model.

33. MAR06592, EC 2.7.1.68
   1-phosphatidyl-1D-myo-inositol-3,4-bisphosphate + ATP → ADP + H+ + phosphatidylinositol-3,4,5-trisphosphate  (cytosol)
   Genes: PIP5K1B or PIP5K1A or PIP5KL1 or PIP5K1C
   Evidence: PMID 9211928, 10231032, 11493657, 10358929 Closed in the default model.

34. MAR06558, EC 3.1.3.67
   H2O + phosphatidylinositol-3,4,5-trisphosphate → phosphatidylinositol-3,5-bisphosphate + Pi  (cytosol)
   Genes: TPTE2 or PTEN
   Evidence: PMID 7556092

35. MAR06559, EC 3.1.4.11
   H2O + phosphatidylinositol-4,5-bisphosphate → 1,2-diacylglycerol-LD-PI pool + D-myo-inositol-1,4,5-trisphosphate + H+  (cytosol)
   Genes: PLCB4 or PLCH1 or PLCD4 or PLCL1 or PLCG1 or PLCB2 or PLCE1 or PLCZ1 or PLCH2 or PLCB3 or PLCL2 or PLCD3 or PLCB1 or PLCD1 or PLCG2 or PLCXD2

36. MAR06560, EC 3.1.3.56
   D-myo-inositol-1,4,5-trisphosphate + H2O → 1D-myo-inositol-1,4-bisphosphate + Pi  (cytosol)
   Genes: INPP5A or INPP5K or INPP5J Closed in the default model.

37. MAR06561, EC 3.1.3.57
   1D-myo-inositol-1,4-bisphosphate + H2O → 1D-myo-inositol-4-phosphate + Pi  (cytosol)
   Genes: INPP1

38. MAR06562, EC 3.1.3.25
   1D-myo-inositol-4-phosphate + H2O → inositol + Pi  (cytosol)
   Genes: BPNT2 or IMPA1 or IMPA2

39. MAR08806
   1D-myo-inositol-1,4-bisphosphate + H2O → inositol-1-phosphate + Pi  (cytosol) Closed in the default model.

40. MAR06563, EC 2.7.1.127
   ATP + D-myo-inositol-1,4,5-trisphosphate → 1D-myo-inositol-1,3,4,5-tetrakisphosphate + ADP + H+  (cytosol)
   Genes: ITPKC or ITPKA or ITPKB

41. MAR06564, EC 3.1.3.62
   1D-myo-inositol-1,3,4,5-tetrakisphosphate + H2O → D-myo-inositol-1,4,5-trisphosphate + Pi  (cytosol)
   Genes: MINPP1

42. MAR06573, EC 2.7.1.151
   ATP + D-myo-inositol-1,4,5-trisphosphate → 1D-myo-inositol-1,4,5,6-tetrakisphosphate + ADP + H+  (cytosol)
   Genes: IPMK Closed in the default model.

43. MAR06574, EC 2.7.1.151
   1D-myo-inositol-1,4,5,6-tetrakisphosphate + ATP → 1D-myo-inositol-1,3,4,5,6-pentakisphosphate + ADP + H+  (cytosol)
   Genes: IPMK Closed in the default model.

44. MAR06576, EC 2.7.1.158
   1D-myo-inositol-1,3,4,5,6-pentakisphosphate + ATP → ADP + H+ + myo-inositol-hexakisphosphate  (cytosol)
   Genes: IPPK Closed in the default model.

45. MAR07652, EC 2.7.4.21
   ATP + myo-inositol-hexakisphosphate → 5-pp-inspP5 + ADP  (cytosol)
   Genes: IP6K2 or PPIP5K2 or IP6K3 or PPIP5K1 or IP6K1 Closed in the default model.

46. MAR07655, EC 3.6.1.52
   5-pp-inspP5 + H2O → H+ + myo-inositol-hexakisphosphate + Pi  (cytosol)
   Genes: NUDT10 or NUDT4 or NUDT11 or NUDT3 Closed in the default model.

47. MAR07656, EC 2.7.4.24
   5-pp-inspP5 + ATP → 1D-myo-inositol-bisdiphosphate-tetrakisphosphate + ADP  (cytosol)
   Genes: PPIP5K2 or PPIP5K1 Closed in the default model.

48. MAR08835, EC 2.7.4.21
   1D-myo-inositol-bisdiphosphate-tetrakisphosphate + 2 H2O → 1D-myo-inositol-1,3,4,5,6-pentakisphosphate + H+ + Pi + PPi  (cytosol)
   Genes: IP6K2 or PPIP5K2 or IP6K3 or PPIP5K1 or IP6K1 Closed in the default model.

49. MAR10067
   1D-myo-inositol-1,3,4,5,6-pentakisphosphate + H2O → 1D-myo-inositol-1,4,5,6-tetrakisphosphate + Pi  (cytosol)
   Genes: IPMK

50. MAR10068
   1D-myo-inositol-1,4,5,6-tetrakisphosphate + H2O → D-myo-inositol-1,4,5-trisphosphate + Pi  (cytosol)

51. MAR06565, EC 3.1.3.56, 3.1.3.86
   1D-myo-inositol-1,3,4,5-tetrakisphosphate + H2O → 1D-myo-inositol-1,3,4-trisphosphate + Pi  (cytosol)
   Genes: INPP5A or INPP5K or INPP5D or INPP5J

52. MAR06566, EC 2.7.1.159
   1D-myo-inositol-1,3,4-trisphosphate + ATP → 1D-myo-inositol-1,3,4,5-tetrakisphosphate + ADP + H+  (cytosol)
   Genes: ITPK1

53. MAR06567, EC 2.7.1.159
   1D-myo-inositol-1,3,4-trisphosphate + ATP → 1D-myo-inositol-1,3,4,6-tetrakisphosphate + ADP + H+  (cytosol)
   Genes: ITPK1

54. MAR06568, EC 2.7.1.140
   1D-myo-inositol-1,3,4,6-tetrakisphosphate + ATP → 1D-myo-inositol-1,3,4,5,6-pentakisphosphate + ADP + H+  (cytosol)
   Genes: IPMK

55. MAR06569, EC 3.1.3.57
   1D-myo-inositol-1,3,4-trisphosphate + H2O → 1D-myo-inositol-3,4-bisphosphate + Pi  (cytosol)
   Genes: INPP1

56. MAR06570, EC 3.1.3.66
   1D-myo-inositol-3,4-bisphosphate + H2O → 1D-myo-inositol-3-phosphate + Pi  (cytosol)
   Genes: INPP4A or INPP4B

57. MAR08801
   1D-myo-inositol-1,3,4-trisphosphate + H2O → inositol-1,3-bisphosphate + Pi  (cytosol) Closed in the default model.

58. MAR08802
   H2O + inositol-1,3-bisphosphate → inositol-1-phosphate + Pi  (cytosol)
   Genes: MTM1 Closed in the default model.

59. MAR08822, EC 3.1.4.11
   1-phosphatidyl-1D-myo-inositol-4-phosphate + H2O → 1,2-diacylglycerol-LD-PI pool + 1D-myo-inositol-1,4-bisphosphate + H+  (cytosol)
   Genes: PLCB4 or PLCH1 or PLCD4 or PLCL1 or PLCG1 or PLCB2 or PLCE1 or PLCZ1 or PLCH2 or PLCB3 or PLCL2 or PLCD3 or PLCB1 or PLCD1 or PLCG2 or PLCXD2

60. MAR08815, EC 2.7.1.68
   1-phosphatidyl-1D-myo-inositol-3-phosphate + ATP → ADP + H+ + phosphatidylinositol-3,5-bisphosphate  (cytosol)
   Genes: PIP5K1B or PIP5K1A or PIP5KL1 or PIP5K1C Closed in the default model.

61. MAR06580, EC 2.7.1.68
   ATP + PI pool → 1-phosphatidyl-1D-myo-inositol-5-phosphate + ADP + H+  (Golgi apparatus)
   Genes: PIP5K1B or PIP5K1A or PIP5KL1 or PIP5K1C
   Evidence: PMID 9211928, 10231032, 11493657, 10358929

62. MAR06584, EC 3.1.3.67
   1-phosphatidyl-1D-myo-inositol-5-phosphate + H2O → PI pool + Pi  (Golgi apparatus)
   Genes: TPTE2 or PTEN
   Evidence: PMID 7556092, 9367831

63. MAR06581, EC 2.7.1.68
   ATP + PI pool → 1-phosphatidyl-1D-myo-inositol-5-phosphate + ADP + H+  (endoplasmic reticulum)
   Genes: PIP5K1B or PIP5K1A or PIP5KL1 or PIP5K1C
   Evidence: PMID 9211928, 10231032, 11493657, 10358929

64. MAR06585, EC 3.1.3.67
   1-phosphatidyl-1D-myo-inositol-5-phosphate + H2O → PI pool + Pi  (endoplasmic reticulum)
   Genes: TPTE2 or PTEN
   Evidence: PMID 7556092, 9367831

65. MAR08799, EC 2.7.1.151
   1D-myo-inositol-1,3,4,5-tetrakisphosphate + ATP → 1D-myo-inositol-1,3,4,5,6-pentakisphosphate + ADP + H+  (nucleus)
   Genes: IPMK Closed in the default model.

66. MAR08803, EC 2.7.1.151
   1D-myo-inositol-1,4,5,6-tetrakisphosphate + ATP → 1D-myo-inositol-1,3,4,5,6-pentakisphosphate + ADP + H+  (nucleus)
   Genes: IPMK Closed in the default model.

67. MAR08804, EC 2.7.1.151
   ATP + D-myo-inositol-1,4,5-trisphosphate → 1D-myo-inositol-1,4,5,6-tetrakisphosphate + ADP + H+  (nucleus)
   Genes: IPMK Closed in the default model.

68. MAR08805, EC 2.7.1.151
   ATP + D-myo-inositol-1,4,5-trisphosphate → 1D-myo-inositol-1,3,4,5-tetrakisphosphate + ADP + H+  (nucleus)
   Genes: IPMK Closed in the default model.

69. MAR08807, EC 3.1.3.67
   H2O + phosphatidylinositol-3,4,5-trisphosphate → phosphatidylinositol-4,5-bisphosphate + Pi  (nucleus)
   Genes: PTEN

70. MAR08816
   ATP + phosphatidylinositol-4,5-bisphosphate → ADP + H+ + phosphatidylinositol-3,4,5-trisphosphate  (nucleus)
   Genes: PIK3CB or PIK3CG or PIK3CA or PIK3CD

71. MAR08808
   H2O + phosphatidylinositol-3,4,5-trisphosphate → 1-phosphatidyl-1D-myo-inositol-3,4-bisphosphate + Pi  (nucleus)
   Genes: INPPL1 or INPP5D

72. MAR08809
   1-phosphatidyl-1D-myo-inositol-3,4-bisphosphate + H2O → 1-phosphatidyl-1D-myo-inositol-4-phosphate + Pi  (nucleus)
   Genes: MTM1 Closed in the default model.

73. MAR08819
   1-phosphatidyl-1D-myo-inositol-4-phosphate + ATP → 1-phosphatidyl-1D-myo-inositol-3,4-bisphosphate + ADP + H+  (nucleus)
   Genes: (PIK3C2A and PIK3C2B) or PIK3C2G Closed in the default model.

74. MAR08810
   1-phosphatidyl-1D-myo-inositol-3,4-bisphosphate + H2O → 1-phosphatidyl-1D-myo-inositol-3-phosphate + Pi  (nucleus)
   Genes: INPP4A or INPP4B

75. MAR08812
   1-phosphatidyl-1D-myo-inositol-3-phosphate + H2O → PI pool + Pi  (nucleus)
   Genes: MTM1

76. MAR08829
   ATP + PI pool → 1-phosphatidyl-1D-myo-inositol-3-phosphate + ADP + H+  (nucleus)
   Genes: PIK3C3 Closed in the default model.

77. MAR08814
   1-phosphatidyl-1D-myo-inositol-3-phosphate + ATP → 1-phosphatidyl-1D-myo-inositol-3,4-bisphosphate + ADP + H+  (nucleus)
   Genes: PIP5K1B or PIP5K1A or PIP5KL1 or PIP5K1C Closed in the default model.

78. MAR08811
   1-phosphatidyl-1D-myo-inositol-3,4-bisphosphate + ATP → ADP + H+ + phosphatidylinositol-3,4,5-trisphosphate  (nucleus)
   Genes: PIP5K1B or PIP5K1A or PIP5KL1 or PIP5K1C Closed in the default model.

79. MAR08830
   ATP + PI pool → 1-phosphatidyl-1D-myo-inositol-4-phosphate + ADP + H+  (nucleus)
   Genes: PI4K2B or PI4KB or PI4K2A or PI4KA Closed in the default model.

80. MAR08820
   1-phosphatidyl-1D-myo-inositol-4-phosphate + H2O → PI pool + Pi  (nucleus) Closed in the default model.

81. MAR08831
   ATP + PI pool → 1-phosphatidyl-1D-myo-inositol-5-phosphate + ADP + H+  (nucleus)
   Genes: PIP5K1B or PIP5K1A or PIP5KL1 or PIP5K1C

82. MAR08826
   1-phosphatidyl-1D-myo-inositol-5-phosphate + ATP → ADP + H+ + phosphatidylinositol-4,5-bisphosphate  (nucleus)
   Genes: PIP4K2A or PIP4K2C or PIP4K2B

83. MAR08817
   H2O + phosphatidylinositol-4,5-bisphosphate → 1-phosphatidyl-1D-myo-inositol-4-phosphate + Pi  (nucleus)
   Genes: SYNJ2 or OCRL or INPP5E or SYNJ1 or INPP5B Closed in the default model.

84. MAR08821
   1-phosphatidyl-1D-myo-inositol-4-phosphate + ATP → ADP + H+ + phosphatidylinositol-4,5-bisphosphate  (nucleus)
   Genes: PIP5K1B or PIP5K1A or PIP5KL1 or PIP5K1C Closed in the default model.

85. MAR08818, EC 3.1.4.11
   H2O + phosphatidylinositol-4,5-bisphosphate → D-myo-inositol-1,4,5-trisphosphate + H+ + 1,2-diacylglycerol-LD-PI pool  (nucleus)
   Genes: PLCB4 or PLCD4 or PLCG1 or PLCB2 or PLCE1 or PLCZ1 or PLCB3 or PLCD3 or PLCB1 or PLCD1 or PLCG2 Closed in the default model.

86. MAR08823, EC 3.1.4.11
   1-phosphatidyl-1D-myo-inositol-4-phosphate + H2O → 1D-myo-inositol-1,4-bisphosphate + H+ + 1,2-diacylglycerol-LD-PI pool  (nucleus)
   Genes: PLCB1 Closed in the default model.

87. MAR08833, EC 3.1.4.11
   H2O + PI pool → H+ + inositol-1-phosphate + 1,2-diacylglycerol-LD-PI pool  (nucleus)
   Genes: PLCB1 Closed in the default model.